EMBL GEMs Roseburia hominis A2 183: Transport, extracellular
Organism: Roseburia hominis A2 183
28 reactions and 13 genes.
The model file names no subsystems; reactions are grouped by the subsystem or pathway that their identifiers have in BiGG, VMH, KEGG or MetaCyc, so a group may be only a fragment of its pathway.

reaction | equation | compartment | EC | gene rule | PMID
4 aminobutyrate reversible transport in via proton symport | 4-Aminobutanoate [extracellular space] + H+ [extracellular space] ⇌ 4-Aminobutanoate [cytosol] + H+ [cytosol] | several | - | - | -
Acetoacetate transport via proton symport | Acetoacetate [extracellular space] + H+ [extracellular space] ⇌ Acetoacetate [cytosol] + H+ [cytosol] | several | - | - | -
Acetaldehyde reversible transport | Acetaldehyde [extracellular space] ⇌ Acetaldehyde [cytosol] | several | - | none (spontaneous) | -
L alanine reversible transport via proton symport | L-Alanine [extracellular space] + H+ [extracellular space] ⇌ L-Alanine [cytosol] + H+ [cytosol] | several | - | WP_014079105.1 | -
Alanine-Sodium symporter | L-Alanine [extracellular space] + Sodium [extracellular space] → L-Alanine [cytosol] + Sodium [cytosol] | several | - | WP_014079105.1 or WP_014079862.1 | -
D arabinose reversible transport | D Arabinose [extracellular space] ⇌ D Arabinose [cytosol] | several | - | - | -
Benzoate transport (diffusion) | Benzoate [extracellular space] ⇌ Benzoate [cytosol] | several | - | none (spontaneous) | -
Lysine/Cadaverine antiporter | 1,5-Diaminopentane [cytosol] + H+ [extracellular space] + L-Lysine [extracellular space] → H+ [cytosol] + L-Lysine [cytosol] + 1,5-Diaminopentane [extracellular space] | several | - | - | -
Choline transport via proton symport | Choline [extracellular space] + H+ [extracellular space] ⇌ Choline [cytosol] + H+ [cytosol] | several | - | - | -
CO2 transporter via diffusion | CO2 [extracellular space] ⇌ CO2 [cytosol] | several | - | none (spontaneous) | -
Glyceraldehyde facilitated diffusion | D-Glyceraldehyde [extracellular space] ⇌ D-Glyceraldehyde [cytosol] | several | - | WP_014078480.1 | -
Glycolate transport via proton symport, reversible | Glycolate [extracellular space] + H+ [extracellular space] ⇌ Glycolate [cytosol] + H+ [cytosol] | several | - | - | -
Glycerol transport via channel | Glycerol [cytosol] ⇌ Glycerol [extracellular space] | several | - | WP_014078480.1 | -
Glycine reversible transport via proton symport | Glycine [extracellular space] + H+ [extracellular space] ⇌ Glycine [cytosol] + H+ [cytosol] | several | - | WP_014079105.1 | -
Guanine reversible transport via proton symport | Guanine [extracellular space] + H+ [extracellular space] → Guanine [cytosol] + H+ [cytosol] | several | - | WP_014080111.1 | -
H2O transport via diffusion | H2O [extracellular space] ⇌ H2O [cytosol] | several | - | none (spontaneous) | -
H2St | Hydrogen sulfide [extracellular space] ⇌ Hydrogen sulfide [cytosol] | several | - | none (spontaneous) | -
Hypoxanthine reversible transport via proton symport | H+ [extracellular space] + Hypoxanthine [extracellular space] → H+ [cytosol] + Hypoxanthine [cytosol] | several | - | WP_014080111.1 | -
Potassium reversible transport  via proton symport | H+ [extracellular space] + Potassium [extracellular space] → H+ [cytosol] + Potassium [cytosol] | several | - | WP_014079031.1 or WP_014080997.1 | -
Maltotetraose transport via ABC system | ATP [cytosol] + H2O [cytosol] + Maltotetraose [extracellular space] → ADP [cytosol] + H+ [cytosol] + Maltotetraose [cytosol] + Phosphate [cytosol] | several | 3.6.3 | WP_014080277.1 and WP_014080278.1 and WP_014080279.1 | -
Melibiose transport in via symport | H+ [extracellular space] + Melibiose [extracellular space] → H+ [cytosol] + Melibiose [cytosol] | several | - | WP_014079448.1 | -
Ammonia reversible transport | Ammonium [extracellular space] ⇌ Ammonium [cytosol] | several | - | WP_014078672.1 (can also be spontaneous) | -
Nmntp | H+ [extracellular space] + NMN [extracellular space] → H+ [cytosol] + NMN [cytosol] | several | - | - | -
O2 transport  diffusion | O2 [extracellular space] ⇌ O2 [cytosol] | several | - | none (spontaneous) | -
Na+/Proline-L symporter | Sodium [extracellular space] + L-Proline [extracellular space] → Sodium [cytosol] + L-Proline [cytosol] | several | - | WP_014080044.1 | -
Spermidine transport out via proton antiport | Spermidine [cytosol] + H+ [extracellular space] → H+ [cytosol] + Spermidine [extracellular space] | several | - | - | -
Uracil transport via facilated diffusion | Uracil [extracellular space] ⇌ Uracil [cytosol] | several | - | WP_014078731.1 | -
Urea transport via facilitate diffusion | Urea [extracellular space] ⇌ Urea [cytosol] | several | - | WP_014078480.1 | -

Genes: WP_014079105.1, WP_014079862.1, WP_014078480.1, WP_014080111.1, WP_014079031.1, WP_014080997.1, WP_014080277.1, WP_014080278.1, WP_014080279.1, WP_014079448.1, WP_014078672.1, WP_014080044.1, WP_014078731.1